AGORA2 Escherichia coli KTE17: Fluorobenzoate degradation
Organism: Escherichia coli KTE17
3 reactions and 1 gene.

1. 3-fluorocyclohexadiene-cis,cis-1,2-diol-1-carboxylate:NAD+oxidoreductase (decarboxylating)
   3-Fluorocyclohexadiene-cis,cis-1,2-diol-1-carboxylate + NAD+ => 3-Fluorocatechol + CO2 + NADH  (cytosol)
   Genes: WP_001524258.1

2. 4-fluorocyclohexadiene-cis,cis-1,2-diol-1-carboxylate:NAD+oxidoreductase (decarboxylating)
   4-Fluorocyclohexadiene-cis,cis-1,2-diol-1-carboxylate + NAD+ <=> 4-Fluorocatechol + CO2 + NADH  (cytosol)
   Genes: WP_001524258.1

3. 5-Fluorocyclohexadiene-cis,cis-1,2-diol-1-carboxylate:NAD+oxidoreductase (decarboxylating)
   5-Fluorocyclohexadiene-cis,cis-1,2-diol-1-carboxylate + NAD+ <=> 4-Fluorocatechol + CO2 + NADH  (cytosol)
   Genes: WP_001524258.1